EMBL GEMs Leuconostoc mesenteroides subsp mesenteroides ATCC 8293: Citric Acid Cycle
Organism: Leuconostoc mesenteroides subsp mesenteroides ATCC 8293
6 reactions and 2 genes.
The model file names no subsystems; reactions are grouped by the subsystem or pathway that their identifiers have in BiGG, VMH, KEGG or MetaCyc, so a group may be only a fragment of its pathway.

1. Oxoglutarate dehydrogenase (dihydrolipoamide S-succinyltransferase) (AKGDb), EC 2.3.1.61
   CoA + S Succinyldihydrolipoamide => Succinyl-CoA + Dihydrolipoamide  (cytosol)

2. Succinyl-CoA synthetase (ADP-forming) (SUCOAS), EC 6.2.1.5
   ATP + CoA + Succinate <=> ADP + Phosphate + Succinyl-CoA  (cytosol)

3. Citrate lyase (CITL), EC 4.1.3.6
   Citrate => Acetate + Oxaloacetate  (cytosol)

4. Malate dehydrogenase (MDH), EC 1.1.1.37
   L-Malate + NAD+ <=> H+ + NADH + Oxaloacetate  (cytosol)
   Genes: WP_011679058.1

5. FRD, EC 1.3.5.1
   FADH2 + Fumarate => FAD + Succinate  (cytosol)

6. 2 oxoglutarate decarboxylase (OXGDC), EC 4.1.1.71
   2-Oxoglutarate + H+ => CO2 + Succinic semialdehyde  (cytosol)
   Genes: WP_011679539.1